# De Novo Triacylglycerol Biosynthesis TG(21:0/a-25:0/i-17:0) (SMP0102363, PW103403)

Organism: Mus musculus
Category: Metabolic

## Reactions and transport
1. NADH + Dihydroxyacetone phosphate + Hydrogen Ion => NAD + Glycerol 3-phosphate; enzyme: Glycerol-3-phosphate dehydrogenase [NAD(+)], cytoplasmic (Gpd1)
2. Heneicosanoyl-CoA + Glycerol 3-phosphate => Coenzyme A + LPA(21:0/0:0); enzyme: Glycerol-3-phosphate acyltransferase 1, mitochondrial (Gpam)
3. Transport: LPA(21:0/0:0) [Mitochondrial Outer Membrane] => LPA(21:0/0:0) [Endoplasmic Reticulum Membrane]
4. LPA(21:0/0:0) + Anteisopentacosanoyl-CoA => Coenzyme A + PA(21:0/a-25:0); enzyme: 1-acyl-sn-glycerol-3-phosphate acyltransferase beta (Agpat2)
5. Water + PA(21:0/a-25:0) => DG(21:0/a-25:0/0:0) + Phosphate; enzyme: Phosphatidate phosphatase LPIN1 (Lpin1)
6. Isoheptadecanoyl-CoA + DG(21:0/a-25:0/0:0) => Coenzyme A + TG(21:0/a-25:0/i-17:0); enzyme: Diacylglycerol O-acyltransferase 1 (Dgat1)

## Linked pathways
Glycolysis via Dihydroxyacetone phosphate

## Proteins
Diacylglycerol O-acyltransferase 1 (Dgat1, Q9Z2A7); Glycerol-3-phosphate acyltransferase 1, mitochondrial (Gpam, Q61586); Phosphatidate phosphatase LPIN1 (Lpin1, Q91ZP3); 1-acyl-sn-glycerol-3-phosphate acyltransferase beta (Agpat2, Q8K3K7); Glycerol-3-phosphate dehydrogenase [NAD(+)], cytoplasmic (Gpd1, P13707)

## Metabolites
Anteisopentacosanoyl-CoA; Coenzyme A; DG(21:0/a-25:0/0:0); Dihydroxyacetone phosphate; Glycerol 3-phosphate; Heneicosanoyl-CoA; Hydrogen Ion; Isoheptadecanoyl-CoA; LPA(21:0/0:0); NAD; NADH; PA(21:0/a-25:0); Phosphate; TG(21:0/a-25:0/i-17:0); Water

## Summary
A triglyceride (TG, triacylglycerol, TAG, or triacylglyceride) is an ester derived from glycerol and three fatty acids. Triglycerides are the main constituents of body fat in humans and other animals, as well as vegetable fat. They are also present in the blood to enable the bidirectional transference of adipose fat and blood glucose from the liver, and are a major component of human skin oils (Wikipedia). De novo biosynthesis of triglycerides is also known as the phosphatidic acid pathway, and it is mainly associated with the liver and adipose tissue. All membrane-localized enzymes are coloured dark green in the image. First, dihydroxyacetone phosphate (or glycerone phosphate) from glycolysis is used by the cytosolic enzyme glycerol-3-phosphate dehydrogenase [NAD(+)] to synthesize sn-glycerol 3-phosphate. Second, the mitochondrial outer membrane enzyme glycerol-3-phosphate acyltransferase esterifies an acyl-group to the sn-1 position of sn-glycerol 3-phosphate to form 1-acyl-sn-glycerol 3-phosphate (lysophosphatidic acid or LPA). The next three steps are localized to the endoplasmic reticulum membrane. The enzyme 1-acyl-sn-glycerol-3-phosphate acyltransferase converts LPA into phosphatidic acid (1,2-diacyl-sn-glycerol 3-phosphate) by esterifying an acyl-group to the sn-2 position of the glycerol backbone. Next, magnesium-dependent phosphatidate phosphatase catalyzes the conversion of phosphatidic acid into diacylglycerol. Last, the enzyme diacylglycerol O-acyltransferase synthesizes triacylglycerol from diacylglycerol and a fatty acyl-CoA.